Folate Metabolism in Acidaminococcus intestini RyC MR95
Subsystem of EMBL GEMs Acidaminococcus intestini RyC MR95, a genome-scale metabolic model of Acidaminococcus intestini RyC MR95. It holds 13 reactions and 9 genes.
The model file names no subsystems; reactions are grouped by the subsystem or pathway that their identifiers have in BiGG, VMH, KEGG or MetaCyc, so a group may be only a fragment of its pathway.

- 2-Amino-4-hydroxy-6-(erythro-1,2,3-trihydroxypropyl)dihydropteridine triphosphate + 3 H2O → Dihydroneopterin + 2 H+ + 3 Phosphate in the cytosol. Alkaline phosphatase  Dihydroneopterin (EC 3.1.3.1), encoded by WP_009014786.1.
- 2 H+ + 5forthf c → 5,10-Methenyltetrahydrofolate + Ammonium in the cytosol. Formimidoyltransferase cyclodeaminase reversible (EC 4.3.1.4), no gene assigned.
- H2O + 5,10-Methenyltetrahydrofolate ⇌ 10-Formyltetrahydrofolate + H+ in the cytosol. Methenyltetrahydrofolate cyclohydrolase (EC 3.5.4.9), encoded by NQ562_RS00585 or NQ562_RS00895 or NQ562_RS00900.
- 5,10-Methylenetetrahydrofolate + NADP+ ⇌ 5,10-Methenyltetrahydrofolate + NADPH in the cytosol. Methylenetetrahydrofolate dehydrogenase (NADP) (EC 1.5.1.5), encoded by NQ562_RS00585.
- Glycolaldehyde + H2O + NAD+ → Glycolate + 2 H+ + NADH in the cytosol. Glycolaldehyde dehydrogenase (EC 1.2.1.21), encoded by WP_014129152.1.
- L-Glutamate + 5forthf c ⇌ H+ + 5,6,7,8-Tetrahydrofolate + N-Formimidoyl-L-glutamate in the cytosol. Formimidoyltransferase cyclodeaminase (EC 4.3.1.4), encoded by ftcD.
- ATP + Formate + 5,6,7,8-Tetrahydrofolate → 10-Formyltetrahydrofolate + ADP + Phosphate in the cytosol. Formate-tetrahydrofolate ligase (EC 6.3.4.3), encoded by NQ562_RS00585 or NQ562_RS00895.
- ATP + 2 Amino 4 hydroxy 6 hydroxymethyl 7 8 dihydropteridine → AMP + H+ + 2 Amino 4 hydroxy 6 hydroxymethyl 7 8 dihydropteridine diphosphate in the cytosol. 2-amino-4-hydroxy-6-hydroxymethyldihydropteridine diphosphokinase, encoded by folK.
- 4-Aminobenzoate + 2 Amino 4 hydroxy 6 hydroxymethyl 7 8 dihydropteridine diphosphate → Dihydropteroate + Diphosphate in the cytosol. Dihydropteroate synthase (EC 2.5.1.15), encoded by WP_014128660.1.
- 5,10-Methylenetetrahydrofolate + NAD+ → 5,10-Methenyltetrahydrofolate + NADH in the cytosol. Methylenetetrahydrofolate dehydrogenase  NAD (EC 1.5.1.15), encoded by NQ562_RS00585.
- 2 H+ + 5,10-Methylenetetrahydrofolate + NADH → 5-Methyltetrahydrofolate + NAD+ in the cytosol. 5,10-methylenetetrahydrofolate reductase (NADH) (EC 1.5.1.20), encoded by NQ562_RS09775.
- H+ + 5,10-Methylenetetrahydrofolate + NADH → 5-Methyltetrahydrofolate + NAD+ in the cytosol. 5,10-methylenetetrahydrofolate reductase (NADH) (EC 1.5.1.20), encoded by NQ562_RS09775.
- 2 H+ + 5,10-Methylenetetrahydrofolate + NADPH → 5-Methyltetrahydrofolate + NADP+ in the cytosol. 5 10 methylenetetrahydrofolatereductase  NADPH (EC 1.5.1.20), encoded by NQ562_RS09775.

Genes: WP_009014786.1, WP_014128660.1, NQ562_RS00585, NQ562_RS00895, WP_014129152.1, ftcD, folK, NQ562_RS00900, NQ562_RS09775